One subsystem of Path2Models BMID000000141603, a genome-scale metabolic model of Riesia pediculicola (strain USDA): 6 reactions and 3 genes.
The model assigns no subsystems; reactions are grouped by the KEGG pathway of their KEGG reaction, so a group may be only a fragment of its pathway. Arrows are two-way because the pipeline did not curate directions.

reaction | equation | compartment | EC | gene rule | PMID
Reduced flavodoxin:dinitrogen oxidoreductase (ATP-hydrolysing) | H2O + ATP + 6 a reduced flavodoxin + dinitrogen ⇌ 2 NH4(+) + 6 an oxidized flavodoxin + ADP + phosphate | intracellular | 1.19.6.1 | RIEPE_0226 | -
L-Glutamate:NADP+ oxidoreductase (deaminating) | H2O + NADP(+) + L-glutamate ⇌ H(+) + NH4(+) + 2-oxoglutarate + NADPH | intracellular | 1.4.1.13, 1.4.1.2, 1.4.1.3, 1.4.1.4 | RIEPE_0531 or MetaCyc_GH7A_521_MONOMER | -
L-glutamate:NAD+ oxidoreductase (deaminating) | H2O + NAD(+) + L-glutamate ⇌ H(+) + NADH(2-) + NH4(+) + 2-oxoglutarate | intracellular | 1.4.1.2, 1.4.1.3, 1.4.1.4 | RIEPE_0531 | -
L-glutamate:NAD+ oxidoreductase (transaminating) | H(+) + NADH(2-) + 2-oxoglutarate + L-glutamine zwitterion ⇌ NAD(+) + 2 L-glutamate | intracellular | 1.4.1.14 | RIEPE_0531 | -
L-Glutamate:NADP+ oxidoreductase (transaminating) | H(+) + 2-oxoglutarate + L-glutamine zwitterion + NADPH ⇌ NADP(+) + 2 L-glutamate | intracellular | 1.4.1.13 | RIEPE_0531 | -
reduced ferredoxin:dinitrogen oxidoreductase (ATP-hydrolysing) | 8 H(+) + 8 reduced ferredoxin + 16 H2O + 16 ATP + dinitrogen ⇌ 2 NH4(+) + 8 oxidized ferredoxin + 16 ADP + 16 phosphate + H2 | intracellular | 1.18.6.1 | RIEPE_0226 | -

Subsystem: Nitrogen metabolism